Organism: Mus musculus
Category: Metabolic

Description:
A triglyceride (TG, triacylglycerol, TAG, or triacylglyceride) is an ester derived from glycerol and three fatty acids. Triglycerides are the main constituents of body fat in humans and other animals, as well as vegetable fat. They are also present in the blood to enable the bidirectional transference of adipose fat and blood glucose from the liver, and are a major component of human skin oils (Wikipedia). De novo biosynthesis of triglycerides is also known as the phosphatidic acid pathway, and it is mainly associated with the liver and adipose tissue. All membrane-localized enzymes are coloured dark green in the image. First, dihydroxyacetone phosphate (or glycerone phosphate) from glycolysis is used by the cytosolic enzyme glycerol-3-phosphate dehydrogenase [NAD(+)] to synthesize sn-glycerol 3-phosphate. Second, the mitochondrial outer membrane enzyme glycerol-3-phosphate acyltransferase esterifies an acyl-group to the sn-1 position of sn-glycerol 3-phosphate to form 1-acyl-sn-glycerol 3-phosphate (lysophosphatidic acid or LPA). The next three steps are localized to the endoplasmic reticulum membrane. The enzyme 1-acyl-sn-glycerol-3-phosphate acyltransferase converts LPA into phosphatidic acid (1,2-diacyl-sn-glycerol 3-phosphate) by esterifying an acyl-group to the sn-2 position of the glycerol backbone. Next, magnesium-dependent phosphatidate phosphatase catalyzes the conversion of phosphatidic acid into diacylglycerol. Last, the enzyme diacylglycerol O-acyltransferase synthesizes triacylglycerol from diacylglycerol and a fatty acyl-CoA.

Proteins:
Diacylglycerol O-acyltransferase 1 (Dgat1, Q9Z2A7); Glycerol-3-phosphate acyltransferase 1, mitochondrial (Gpam, Q61586); Phosphatidate phosphatase LPIN1 (Lpin1, Q91ZP3); 1-acyl-sn-glycerol-3-phosphate acyltransferase beta (Agpat2, Q8K3K7); Glycerol-3-phosphate dehydrogenase [NAD(+)], cytoplasmic (Gpd1, P13707)

Metabolites:
Coenzyme A; DG(18:2(9Z,12Z)/20:5(5Z,8Z,11Z,14Z,17Z)/0:0); Dihydroxyacetone phosphate; Eicosapentaenoyl-CoA; Erucoyl-CoA; Glycerol 3-phosphate; Hydrogen Ion; LPA(18:2(9Z,12Z)/0:0); Linoleoyl-CoA; NAD; NADH; PA(18:2(9Z,12Z)/20:5(5Z,8Z,11Z,14Z,17Z)); Phosphate; TG(18:2(9Z,12Z)/20:5(5Z,8Z,11Z,14Z,17Z)/22:1(13Z)); Water

Steps:
1. NADH + Dihydroxyacetone phosphate + Hydrogen Ion => NAD + Glycerol 3-phosphate; catalysed by Glycerol-3-phosphate dehydrogenase [NAD(+)], cytoplasmic (Gpd1)
2. Linoleoyl-CoA + Glycerol 3-phosphate => Coenzyme A + LPA(18:2(9Z,12Z)/0:0); catalysed by Glycerol-3-phosphate acyltransferase 1, mitochondrial (Gpam)
3. Transport: LPA(18:2(9Z,12Z)/0:0) [Mitochondrial Outer Membrane] => LPA(18:2(9Z,12Z)/0:0) [Endoplasmic Reticulum Membrane]
4. Eicosapentaenoyl-CoA + LPA(18:2(9Z,12Z)/0:0) => Coenzyme A + PA(18:2(9Z,12Z)/20:5(5Z,8Z,11Z,14Z,17Z)); catalysed by 1-acyl-sn-glycerol-3-phosphate acyltransferase beta (Agpat2)
5. Water + PA(18:2(9Z,12Z)/20:5(5Z,8Z,11Z,14Z,17Z)) => DG(18:2(9Z,12Z)/20:5(5Z,8Z,11Z,14Z,17Z)/0:0) + Phosphate; catalysed by Phosphatidate phosphatase LPIN1 (Lpin1)
6. DG(18:2(9Z,12Z)/20:5(5Z,8Z,11Z,14Z,17Z)/0:0) + Erucoyl-CoA => Coenzyme A + TG(18:2(9Z,12Z)/20:5(5Z,8Z,11Z,14Z,17Z)/22:1(13Z)); catalysed by Diacylglycerol O-acyltransferase 1 (Dgat1)

Linked pathways:
Glycolysis via Dihydroxyacetone phosphate

Pathway: De Novo Triacylglycerol Biosynthesis TG(18:2(9Z,12Z)/20:5(5Z,8Z,11Z,14Z,17Z)/22:1(13Z)) (SMP0066804, PW067814)